Biotin metabolism in Pseudomonas aeruginosa PAO1
Subsystem of genome-scale metabolic model for Pseudomonas aeruginosa PAO1 (medeirosfilho1/Integration-paeruginosa), a genome-scale metabolic model of Pseudomonas aeruginosa PAO1. It holds 7 reactions and 7 genes.

1. 6-Carboxyhexanoyl-CoA:L-alanine C-carboxyhexanoyltransferase (rxn02297), EC 2.3.1.47
   CoA + CO2 + 8-Amino-7-oxononanoate <-> L-Alanine + H+ + Pimeloyl-CoA  (cytosol)
   Genes: bioF
   Note: PROTEIN_ASSOCIATION: BioF
PROTEIN_CLASS: 2.3.1.47
SOURCE: iMO1056|Opt208964
DGR: 2.16
DGR_ERROR: 1.19
KEGG: R03210
METACYC: 7KAPSYN-RXN.c
BIGG: AOXS|AOXSir|AOXSr|U86
IMO1056: AOXS
KEGG_PATHWAY: Biotin metabolism
METACYC_PATHWAY: 7-Keto-8-aminopelargonate-Biosynthesis|BIOTIN-SYN|Biosynthesis|Cofactor-Biosynthesis|PWY-5005|PWY-6578|Vitamin-Biosynthesis
MODELSEED_PATHWAY: Scenario:Biotin biosynthesis/Pimelate to PimeloylCoA;Scenario:Biotin biosynthesis/PimeloylCoA to Biotin
REFERENCES: null

2. S-Adenosyl-L-methionine:8-amino-7-oxononanoate aminotransferase (rxn02312), EC 2.6.1.62
   S-Adenosyl-L-methionine + 8-Amino-7-oxononanoate <-> 7-8-Diaminononanoate + S-Adenosyl-4-methylthio-2-oxobutanoate  (cytosol)
   Genes: bioA
   Note: PROTEIN_ASSOCIATION: BioA
PROTEIN_CLASS: 2.6.1.62
SOURCE: iMO1056|Opt208964
DGR: 2.46
DGR_ERROR: 0.18
KEGG: R03231
METACYC: DAPASYN-RXN.c
BIGG: AMAOT|AMAOTr|BIO3
IMO1056: AMAOT
KEGG_PATHWAY: Biotin metabolism
METACYC_PATHWAY: BIOTIN-BIOSYNTHESIS-PWY|BIOTIN-SYN|Biosynthesis|Cofactor-Biosynthesis|PWY-5005|PWY0-1507|Vitamin-Biosynthesis
MODELSEED_PATHWAY: Scenario:Biotin biosynthesis/Pimelate to PimeloylCoA;Scenario:Biotin biosynthesis/PimeloylCoA to Biotin
REFERENCES: null

3. 7,8-Diaminononanoate:carbon-dioxide cyclo-ligase (rxn02277), EC 6.3.3.3
   ATP + CO2 + 7-8-Diaminononanoate <-> ADP + Phosphate + 3 H+ + Dethiobiotin  (cytosol)
   Genes: bioD
   Note: PROTEIN_ASSOCIATION: BioD
PROTEIN_CLASS: 6.3.3.3
SOURCE: iMO1056|Opt208964
DGR: -24.62
DGR_ERROR: 1.63
KEGG: R03182
METACYC: DETHIOBIOTIN-SYN-RXN.c
BIGG: BIO4|DBTS|DBTSr
IMO1056: DBTSr
KEGG_PATHWAY: Biotin metabolism
METACYC_PATHWAY: BIOTIN-BIOSYNTHESIS-PWY|BIOTIN-SYN|Biosynthesis|Cofactor-Biosynthesis|PWY-5005|PWY0-1507|Vitamin-Biosynthesis
MODELSEED_PATHWAY: Scenario:Biotin biosynthesis/Pimelate to PimeloylCoA;Scenario:Biotin biosynthesis/PimeloylCoA to Biotin
REFERENCES: null

4. Dethiobiotin:sulfur sulfurtransferase (rxn00796)
   2 S + Dethiobiotin <-> BIOT + H2S  (cytosol)
   Genes: bioB
   Note: PROTEIN_ASSOCIATION: BioB
PROTEIN_CLASS: 2.8.1.6
SOURCE: iMO1056
DGR: 3.42
DGR_ERROR: 1.82
KEGG: null
METACYC: null
BIGG: BTS|BTS3r
IMO1056: BTSr
KEGG_PATHWAY: null
METACYC_PATHWAY: null
MODELSEED_PATHWAY: null
REFERENCES: null

5. Biotin:CoA ligase (AMP-forming) (rxn00792), EC 6.2.1.11, 6.3.4.10, 6.3.4.11
   ATP + H+ + BIOT -> PPi + Biotinyl-5-AMP  (cytosol)
   Genes: birA
   Note: PROTEIN_ASSOCIATION: BirA
PROTEIN_CLASS: 6.3.4.15
SOURCE: iMO1056|Opt208964
DGR: -11.13
DGR_ERROR: 0.69
KEGG: R01074
METACYC: null
BIGG: BACCL|BTNL1
IMO1056: BTNL1
KEGG_PATHWAY: Biotin metabolism
METACYC_PATHWAY: null
MODELSEED_PATHWAY: Scenario:Biotin biosynthesis/Pimelate to PimeloylCoA;Scenario:Biotin biosynthesis/PimeloylCoA to Biotin
REFERENCES: null

6. Biotin synthase (rxn08180), EC 2.8.1.6
   S-Adenosyl-L-methionine + S + Dethiobiotin -> L-Methionine + H+ + BIOT + 5'-Deoxyadenosine  (cytosol)
   Genes: bioB
   Note: PROTEIN_ASSOCIATION: BioB
PROTEIN_CLASS: 2.8.1.6
SOURCE: Opt208964
DGR: -14.98
DGR_ERROR: 2.84
KEGG: null
METACYC: null
BIGG: BTS4
IMO1056: null
KEGG_PATHWAY: null
METACYC_PATHWAY: null
MODELSEED_PATHWAY: null
REFERENCES: null

7. cob(I)alamin adenosyltransferase (rxn08194), EC 2.5.1.17
   ATP + Cbl -> Calomide + Triphosphate  (cytosol)
   Genes: (cobO) or (PA4399)
   Note: PROTEIN_ASSOCIATION: CobO or PA4399
PROTEIN_CLASS: 2.5.1.17
SOURCE: Opt208964
DGR: null
DGR_ERROR: null
KEGG: R01492
METACYC: COBALADENOSYLTRANS-RXN.c
BIGG: CBLAT
IMO1056: null
KEGG_PATHWAY: Porphyrin and chlorophyll metabolism
METACYC_PATHWAY: Adenosylcobalamin-Biosynthesis|Biosynthesis|Cobalamin-Biosynthesis|Cofactor-Biosynthesis|PWY-6268|Vitamin-Biosynthesis
MODELSEED_PATHWAY: null
REFERENCES: null

Genes: birA, bioB, bioD, bioF, bioA, cobO, PA4399